AGORA 1.03 Enterococcus avium ATCC 14025: Transport, extracellular (part 2 of 2)
Organism: Enterococcus avium ATCC 14025
171 reactions and 307 genes.

85. Glycyl-L-tyrosine transport via ABC system
   ATP [cytosol] + Glycyl-L-tyrosine [extracellular space] + H2O [cytosol] => ADP [cytosol] + Glycyl-L-tyrosine [cytosol] + H+ [cytosol] + phosphate [cytosol]
   Genes: (g.29873.CDS.2375 or g.29873.CDS.2028) or g.29873.CDS.2140 or (g.29873.CDS.2359 or g.29873.CDS.2769) or (g.29873.CDS.2240 or g.29873.CDS.2555)

86. Glycine Reversible Transport via Proton Symport
   Glycine [extracellular space] + H+ [extracellular space] <=> Glycine [cytosol] + H+ [cytosol]
   Genes: g.29873.CDS.3289 or g.29873.CDS.1581

87. guanine transport in via proton symport
   Guanine [extracellular space] + H+ [extracellular space] => Guanine [cytosol] + H+ [cytosol]

88. H2O Transport via Diffusion
   H2O [extracellular space] <=> H2O [cytosol]
   Genes: unknown gene

89. Heme transport via ABC system, EC 3.6.3.41
   ATP [cytosol] + H2O [cytosol] + Protoheme [extracellular space] => ADP [cytosol] + H+ [cytosol] + Protoheme [cytosol] + phosphate [cytosol]
   Genes: unknown gene

90. Mercury (Hg+2) ABC transporter
   ATP [cytosol] + H2O [cytosol] + Hg2+ [cytosol] => ADP [cytosol] + H+ [cytosol] + Hg2+ [extracellular space] + phosphate [cytosol]
   Genes: g.29873.CDS.1296 or g.29873.CDS.2436 or g.29873.CDS.873 or g.29873.CDS.2198 or g.29873.CDS.1032 or g.29873.CDS.2815 or g.29873.CDS.3498

91. L-histidine reversible transport via proton symport
   H+ [extracellular space] + L-histidine [extracellular space] <=> H+ [cytosol] + L-histidine [cytosol]

92. Hypoxanthine transport irreversible
   Hypoxanthine [extracellular space] => Hypoxanthine [cytosol]
   Genes: g.29873.CDS.2211 or g.29873.CDS.601

93. L-isoleucine transport via ABC system
   ATP [cytosol] + H2O [cytosol] + L-isoleucine [extracellular space] => ADP [cytosol] + H+ [cytosol] + L-isoleucine [cytosol] + phosphate [cytosol]
   Genes: g.29873.CDS.3421 or g.29873.CDS.3905 or g.29873.CDS.2991 or g.29873.CDS.3840 or g.29873.CDS.3056

94. L-isoleucine reversible transport via proton symport
   H+ [extracellular space] + L-isoleucine [extracellular space] <=> H+ [cytosol] + L-isoleucine [cytosol]
   Genes: g.29873.CDS.758

95. Inosine Transport in via Proton Symport, Reversible
   H+ [extracellular space] + Inosine [extracellular space] <=> H+ [cytosol] + Inosine [cytosol]
   Genes: g.29873.CDS.609 or g.29873.CDS.401

96. Lactose transport via PEP:Pyr PTS
   Lactose [extracellular space] + Phosphoenolpyruvate [cytosol] => Lactose 6-phosphate [cytosol] + pyruvate [cytosol]
   Genes: g.29873.CDS.1082 or g.29873.CDS.1707 or g.29873.CDS.1082

97. L-leucine transport via ABC system
   ATP [cytosol] + H2O [cytosol] + L-leucine [extracellular space] => ADP [cytosol] + H+ [cytosol] + L-leucine [cytosol] + phosphate [cytosol]
   Genes: g.29873.CDS.3421 or g.29873.CDS.3905 or g.29873.CDS.2991 or g.29873.CDS.3840 or g.29873.CDS.3056

98. L-leucine reversible transport via proton symport
   H+ [extracellular space] + L-leucine [extracellular space] <=> H+ [cytosol] + L-leucine [cytosol]
   Genes: g.29873.CDS.758

99. L-lysine reversible transport via proton symport
   H+ [extracellular space] + L-lysinium(1+) [extracellular space] <=> H+ [cytosol] + L-lysinium(1+) [cytosol]

100. L-lyxose transport via ABC system
   ATP [cytosol] + H2O [cytosol] + L-Lyxose [extracellular space] => ADP [cytosol] + H+ [cytosol] + L-Lyxose [cytosol] + phosphate [cytosol]

101. maltohexaose transport via ABC system
   ATP [cytosol] + H2O [cytosol] + Maltohexaose [extracellular space] => ADP [cytosol] + H+ [cytosol] + Maltohexaose [cytosol] + phosphate [cytosol]
   Genes: g.29873.CDS.832 or (g.29873.CDS.2026 or g.29873.CDS.848) or g.29873.CDS.61

102. Maltotriose transport via ABC system, EC 3.6.3
   ATP [cytosol] + H2O [cytosol] + maltotriose [extracellular space] => ADP [cytosol] + H+ [cytosol] + maltotriose [cytosol] + phosphate [cytosol]
   Genes: (g.29873.CDS.2026 or g.29873.CDS.848) and g.29873.CDS.832 and unknown gene and g.29873.CDS.61

103. maltose transport via ABC system, EC 3.6.3.19
   ATP [cytosol] + H2O [cytosol] + Maltose [extracellular space] => ADP [cytosol] + H+ [cytosol] + Maltose [cytosol] + phosphate [cytosol]
   Genes: (g.29873.CDS.3884 or g.29873.CDS.1166 or g.29873.CDS.221 or g.29873.CDS.3671 or g.29873.CDS.2184) or ((g.29873.CDS.848 or g.29873.CDS.2026) and g.29873.CDS.832 and g.29873.CDS.61)

104. maltose transport via PEP:Pyr PTS
   Maltose [extracellular space] + Phosphoenolpyruvate [cytosol] => Maltose 6-phosphate [cytosol] + pyruvate [cytosol]
   Genes: g.29873.CDS.2255 and (g.29873.CDS.1273 or g.29873.CDS.2084 or g.29873.CDS.3753 or g.29873.CDS.3945 or g.29873.CDS.4389 or g.29873.CDS.3624 or g.29873.CDS.3158) and g.29873.CDS.2113 and (g.29873.CDS.4389 or g.29873.CDS.3624 or g.29873.CDS.3158 or g.29873.CDS.2084 or g.29873.CDS.1273 or g.29873.CDS.3753 or g.29873.CDS.3945)

105. mannose transport via ABC transporter
   ATP [cytosol] + H2O [cytosol] + D-Mannose [extracellular space] => ADP [cytosol] + H+ [cytosol] + D-Mannose [cytosol] + phosphate [cytosol]

106. D-mannose transport via PEP:Pyr PTS
   D-Mannose [extracellular space] + Phosphoenolpyruvate [cytosol] => D-Mannose 6-phosphate [cytosol] + pyruvate [cytosol]
   Genes: (g.29873.CDS.3963 or g.29873.CDS.1050 or g.29873.CDS.4314 or g.29873.CDS.4345 or g.29873.CDS.3243 or g.29873.CDS.2206 or g.29873.CDS.650 or g.29873.CDS.2978 or g.29873.CDS.3870 or g.29873.CDS.994 or g.29873.CDS.594 or g.29873.CDS.3666 or g.29873.CDS.2250 or g.29873.CDS.2012 or g.29873.CDS.833 or g.29873.CDS.1289) or ((g.29873.CDS.642 or g.29873.CDS.720 or g.29873.CDS.3416 or g.29873.CDS.469 or g.29873.CDS.3234 or g.29873.CDS.1390 or g.29873.CDS.1508 or g.29873.CDS.1357 or g.29873.CDS.4362 or g.29873.CDS.1809 or g.29873.CDS.496 or g.29873.CDS.2999 or g.29873.CDS.3101 or g.29873.CDS.4497 or g.29873.CDS.2496) and (g.29873.CDS.4524 or g.29873.CDS.1501 or g.29873.CDS.1226 or g.29873.CDS.2510 or g.29873.CDS.643 or g.29873.CDS.4427 or g.29873.CDS.2142 or g.29873.CDS.4064 or g.29873.CDS.31 or g.29873.CDS.469 or g.29873.CDS.3609 or g.29873.CDS.2669 or g.29873.CDS.3481 or g.29873.CDS.2570 or g.29873.CDS.491) and g.29873.CDS.2113 and (g.29873.CDS.3488 or g.29873.CDS.466 or g.29873.CDS.3234 or g.29873.CDS.469 or g.29873.CDS.1357 or g.29873.CDS.4466 or g.29873.CDS.2496 or g.29873.CDS.4118 or g.29873.CDS.2999 or g.29873.CDS.3416 or g.29873.CDS.642 or g.29873.CDS.1679 or g.29873.CDS.720 or g.29873.CDS.4077 or g.29873.CDS.1508 or g.29873.CDS.4362 or g.29873.CDS.2803 or g.29873.CDS.3111 or g.29873.CDS.4435) and g.29873.CDS.2255)

107. L-methionyl-L-alanine transport via ABC system
   ATP [cytosol] + H2O [cytosol] + L-methionyl-L-alanine [extracellular space] => ADP [cytosol] + H+ [cytosol] + L-methionyl-L-alanine [cytosol] + phosphate [cytosol]
   Genes: (g.29873.CDS.2375 or g.29873.CDS.2028) or g.29873.CDS.2140 or (g.29873.CDS.2359 or g.29873.CDS.2769) or (g.29873.CDS.2555 or g.29873.CDS.2240)

108. D-methionine transport via ABC system
   ATP [cytosol] + H2O [cytosol] + D-Methionine [extracellular space] => ADP [cytosol] + H+ [cytosol] + D-Methionine [cytosol] + phosphate [cytosol]
   Genes: unknown gene and (g.29873.CDS.64 or g.29873.CDS.2376 or g.29873.CDS.242) and (g.29873.CDS.3486 or g.29873.CDS.2927 or g.29873.CDS.544 or g.29873.CDS.4447 or g.29873.CDS.567)

109. L-methionine S-oxide transport via ABC system
   ATP [cytosol] + H2O [cytosol] + L-Methionine Sulfoxide [extracellular space] => ADP [cytosol] + H+ [cytosol] + L-Methionine Sulfoxide [cytosol] + phosphate [cytosol]
   Genes: (g.29873.CDS.242 or g.29873.CDS.64 or g.29873.CDS.2376) and (g.29873.CDS.2927 or g.29873.CDS.3486 or g.29873.CDS.4447 or g.29873.CDS.544 or g.29873.CDS.567) and unknown gene

110. L-methionine-S-oxide reductase, reversible
   L-Methionine Sulfoxide + Reduced thioredoxin <=> H2O + L-methionine + Oxidized thioredoxin  (cytosol)
   Genes: g.29873.CDS.4450 or g.29873.CDS.669 or g.29873.CDS.4306

111. L-methionine reversible transport via proton symport
   H+ [extracellular space] + L-methionine [extracellular space] <=> H+ [cytosol] + L-methionine [cytosol]

112. L-methionine R-oxide transport via ABC system
   ATP [cytosol] + H2O [cytosol] + L-methionine-R-sulfoxide [extracellular space] => ADP [cytosol] + H+ [cytosol] + L-methionine-R-sulfoxide [cytosol] + phosphate [cytosol]
   Genes: unknown gene and (g.29873.CDS.2927 or g.29873.CDS.3486 or g.29873.CDS.4447 or g.29873.CDS.544 or g.29873.CDS.567) and (g.29873.CDS.64 or g.29873.CDS.2376 or g.29873.CDS.242)

113. L-methionine transport via ABC system
   ATP [cytosol] + H2O [cytosol] + L-methionine [extracellular space] => ADP [cytosol] + H+ [cytosol] + L-methionine [cytosol] + phosphate [cytosol]
   Genes: (g.29873.CDS.242 or g.29873.CDS.2376 or g.29873.CDS.64) and (g.29873.CDS.567 or g.29873.CDS.544 or g.29873.CDS.4447 or g.29873.CDS.2927 or g.29873.CDS.3486) and unknown gene

114. Menaquinone Secretion/ Uptake (Menaquinone 8)
   Menaquinone 8 [cytosol] <=> Menaquinone 8 [extracellular space]

115. mannitol transport via PEP:Pyr PTS
   D-Mannitol [extracellular space] + Phosphoenolpyruvate [cytosol] => D-Mannitol 1-phosphate [cytosol] + pyruvate [cytosol]
   Genes: g.29873.CDS.2447 and g.29873.CDS.2255 and g.29873.CDS.2447 and g.29873.CDS.2113 and (g.29873.CDS.1697 or g.29873.CDS.1428 or g.29873.CDS.2647)

116. manganese transport via ABC system, EC 3.6.3.35
   ATP [cytosol] + H2O [cytosol] + Mn2+ [extracellular space] => ADP [cytosol] + H+ [cytosol] + Mn2+ [cytosol] + phosphate [cytosol]
   Genes: (g.29873.CDS.3039 or g.29873.CDS.2869) and (g.29873.CDS.3705 or g.29873.CDS.2753) and (g.29873.CDS.3612 or g.29873.CDS.2665) and unknown gene

117. manganese transport in via proton symport
   H+ [extracellular space] + Mn2+ [extracellular space] => H+ [cytosol] + Mn2+ [cytosol]
   Genes: g.29873.CDS.1596

118. Nicotinic acid transport by proton symport reversible
   H+ [cytosol] + Nicotinate [cytosol] <=> H+ [extracellular space] + Nicotinate [extracellular space]

119. Sodium Proton Antiporter (H:Na Is 1:1)
   H+ [extracellular space] + Sodium [cytosol] <=> H+ [cytosol] + Sodium [extracellular space]
   Genes: (g.29873.CDS.2037 or g.29873.CDS.1630) or ((g.29873.CDS.1630 or g.29873.CDS.2037) and unknown gene)

120. Transport of Ammonium ion
   Ammonium [extracellular space] <=> Ammonium [cytosol]
   Genes: g.29873.CDS.2009 or g.29873.CDS.2522

121. nitrite transport in via proton symport, reversible
   H+ [extracellular space] + Nitrite [extracellular space] <=> H+ [cytosol] + Nitrite [cytosol]
   Genes: g.29873.CDS.1405

122. O2 Transport (Diffusion)
   O2 [extracellular space] <=> O2 [cytosol]
   Genes: unknown gene

123. Lead (Pb+2) ABC transporter
   ATP [cytosol] + H2O [cytosol] + Lead [cytosol] => ADP [cytosol] + H+ [cytosol] + Lead [extracellular space] + phosphate [cytosol]
   Genes: g.29873.CDS.873 or g.29873.CDS.2436 or g.29873.CDS.1296 or g.29873.CDS.3498 or g.29873.CDS.2815 or g.29873.CDS.1032 or g.29873.CDS.2198

124. L-phenylalanine reversible transport via proton symport
   H+ [extracellular space] + L-phenylalanine [extracellular space] <=> H+ [cytosol] + L-phenylalanine [cytosol]

125. phosphate transport via ABC system, EC 3.6.3.27
   ATP [cytosol] + H2O [cytosol] + phosphate [extracellular space] => ADP [cytosol] + H+ [cytosol] + 2 phosphate [cytosol]
   Genes: (g.29873.CDS.2729 or g.29873.CDS.3407) and g.29873.CDS.3634 and g.29873.CDS.3509 and (g.29873.CDS.3508 or g.29873.CDS.3929)

126. PIt7ir
   3 Sodium [extracellular space] + phosphate [extracellular space] => 3 Sodium [cytosol] + phosphate [cytosol]
   Genes: g.29873.CDS.908

127. propionate transporter, irreversible
   propionate [cytosol] => propionate [extracellular space]

128. L-proline transport via ABC system
   ATP [cytosol] + H2O [cytosol] + L-proline [extracellular space] => ADP [cytosol] + H+ [cytosol] + phosphate [cytosol] + L-proline [cytosol]
   Genes: g.29873.CDS.3473 or g.29873.CDS.3940

129. Putrescine-ABC transport, EC 3.6.3.31
   ATP [cytosol] + H2O [cytosol] + Putrescine [extracellular space] => ADP [cytosol] + H+ [cytosol] + phosphate [cytosol] + Putrescine [cytosol]
   Genes: g.29873.CDS.3215 and unknown genes and g.29873.CDS.3371 and g.29873.CDS.3558 and g.29873.CDS.3425

130. Pyridoxamine transport via ECF transporter
   ATP [cytosol] + H2O [cytosol] + Pyridoxamine [extracellular space] => ADP [cytosol] + H+ [cytosol] + phosphate [cytosol] + Pyridoxamine [cytosol]

131. Pyridoxine transport via ECF transporter
   ATP [cytosol] + H2O [cytosol] + Pyridoxine [extracellular space] => ADP [cytosol] + H+ [cytosol] + phosphate [cytosol] + Pyridoxine [cytosol]

132. Pyridoxal transport via ECF transporter
   ATP [cytosol] + H2O [cytosol] + Pyridoxal [extracellular space] => ADP [cytosol] + H+ [cytosol] + phosphate [cytosol] + Pyridoxal [cytosol]

133. Ubiquinone-8 uptake via ABC transporter
   ATP [cytosol] + H2O [cytosol] + Ubiquinone-8 [extracellular space] => ADP [cytosol] + H+ [cytosol] + phosphate [cytosol] + Ubiquinone-8 [cytosol]

134. riboflavin transport in via proton symport reversible
   H+ [extracellular space] + Riboflavin [extracellular space] <=> H+ [cytosol] + Riboflavin [cytosol]
   Genes: g.29873.CDS.4270 or g.29873.CDS.1417

135. L-rhamnose transport via proton symport
   H+ [extracellular space] + L-Rhamnose [extracellular space] <=> H+ [cytosol] + L-Rhamnose [cytosol]

136. salicin transport via PEP:Pyr PTS
   Phosphoenolpyruvate [cytosol] + Salicin [extracellular space] => pyruvate [cytosol] + Salicin 6-phosphate [cytosol]
   Genes: (g.29873.CDS.2779 or g.29873.CDS.1663 or g.29873.CDS.237 or g.29873.CDS.1429 or g.29873.CDS.1879 or g.29873.CDS.2276 or g.29873.CDS.1255 or g.29873.CDS.2841 or g.29873.CDS.4449 or g.29873.CDS.2831 or g.29873.CDS.964 or g.29873.CDS.353 or g.29873.CDS.655 or g.29873.CDS.2331 or g.29873.CDS.578) and (g.29873.CDS.578 or g.29873.CDS.2331 or g.29873.CDS.655 or g.29873.CDS.964 or g.29873.CDS.353 or g.29873.CDS.2841 or g.29873.CDS.2831 or g.29873.CDS.4449 or g.29873.CDS.1255 or g.29873.CDS.2276 or g.29873.CDS.1879 or g.29873.CDS.237 or g.29873.CDS.1663 or g.29873.CDS.2779 or g.29873.CDS.1429) and (g.29873.CDS.578 or g.29873.CDS.2331 or g.29873.CDS.655 or g.29873.CDS.964 or g.29873.CDS.353 or g.29873.CDS.2831 or g.29873.CDS.2841 or g.29873.CDS.4449 or g.29873.CDS.1255 or g.29873.CDS.2276 or g.29873.CDS.1879 or g.29873.CDS.237 or g.29873.CDS.1663 or g.29873.CDS.1429 or g.29873.CDS.2779) and g.29873.CDS.2113 and g.29873.CDS.2255

137. D sorbitol transport via PEPPyr PTS
   Phosphoenolpyruvate [cytosol] + D-glucitol [extracellular space] => pyruvate [cytosol] + D-Sorbitol 6-phosphate [cytosol]
   Genes: (g.29873.CDS.1687 or g.29873.CDS.284 or g.29873.CDS.695 or g.29873.CDS.453 or g.29873.CDS.136) and (g.29873.CDS.1107 or g.29873.CDS.539 or g.29873.CDS.238 or g.29873.CDS.325 or g.29873.CDS.454) and (g.29873.CDS.1567 or g.29873.CDS.683 or g.29873.CDS.277 or g.29873.CDS.837 or g.29873.CDS.103) and g.29873.CDS.2113 and g.29873.CDS.2255

138. L-serine reversible transport via proton symport
   H+ [extracellular space] + L-serine [extracellular space] <=> H+ [cytosol] + L-serine [cytosol]
   Genes: g.29873.CDS.3289 or g.29873.CDS.1581

139. Siroheme transport via ABC system
   ATP [cytosol] + H2O [cytosol] + Siroheme [extracellular space] => ADP [cytosol] + H+ [cytosol] + phosphate [cytosol] + Siroheme [cytosol]

140. sulfate transport in via proton symport
   H+ [extracellular space] + sulfate [extracellular space] <=> H+ [cytosol] + sulfate [cytosol]
   Genes: g.29873.CDS.4395

141. spermidine transport via ABC system, EC 3.6.3.31
   ATP [cytosol] + H2O [cytosol] + Spermidine [extracellular space] => ADP [cytosol] + H+ [cytosol] + phosphate [cytosol] + Spermidine [cytosol]
   Genes: g.29873.CDS.3215 and unknown genes and g.29873.CDS.3425 and g.29873.CDS.3558 and g.29873.CDS.3371

142. sucrose transport via PEP:Pyr PTS
   Phosphoenolpyruvate [cytosol] + Sucrose [extracellular space] => pyruvate [cytosol] + Sucrose 6-phosphate [cytosol]
   Genes: (g.29873.CDS.4207 or g.29873.CDS.1054 or g.29873.CDS.2985) and g.29873.CDS.2113 and (g.29873.CDS.2985 or g.29873.CDS.1054 or g.29873.CDS.4207) and g.29873.CDS.2255

143. Thymidine Transport in via Proton Symport Reversible
   H+ [extracellular space] + Thymidine [extracellular space] <=> H+ [cytosol] + Thymidine [cytosol]
   Genes: g.29873.CDS.401 or g.29873.CDS.609

144. Thiamine Transport in via Proton Antiport
   H+ [cytosol] + Thiamin [extracellular space] <=> H+ [extracellular space] + Thiamin [cytosol]
   Genes: g.29873.CDS.93 or g.29873.CDS.819

145. L-threonine reversible transport via proton symport
   H+ [extracellular space] + L-threonine [extracellular space] <=> H+ [cytosol] + L-threonine [cytosol]

146. Trimethylamine transport via proton symport, reversible
   H+ [extracellular space] + trimethylamine [extracellular space] <=> H+ [cytosol] + trimethylamine [cytosol]

147. trehalose transport via PEP:Pyr PTS, EC 2.7.1.69
   Phosphoenolpyruvate [cytosol] + Trehalose [extracellular space] => pyruvate [cytosol] + alpha,alpha-Trehalose 6-phosphate [cytosol]
   Genes: g.29873.CDS.3503 and g.29873.CDS.2113 and g.29873.CDS.2255 and g.29873.CDS.3503

148. L-tyrosine reversible transport via proton symport
   H+ [extracellular space] + L-tyrosine [extracellular space] <=> H+ [cytosol] + L-tyrosine [cytosol]

149. uracil transport in via proton symport
   H+ [extracellular space] + uracil [extracellular space] => H+ [cytosol] + uracil [cytosol]
   Genes: (g.29873.CDS.819 or g.29873.CDS.93) or g.29873.CDS.3082

150. Uridine Transport in via Proton Symport Reversible
   H+ [extracellular space] + Uridine [extracellular space] <=> H+ [cytosol] + Uridine [cytosol]
   Genes: g.29873.CDS.609 or g.29873.CDS.401

151. L-valine transport via ABC system
   ATP [cytosol] + H2O [cytosol] + L-valine [extracellular space] => ADP [cytosol] + H+ [cytosol] + phosphate [cytosol] + L-valine [cytosol]
   Genes: g.29873.CDS.3421 or g.29873.CDS.3905 or g.29873.CDS.2991 or g.29873.CDS.3840 or g.29873.CDS.3056

152. L-valine reversible transport via proton symport
   H+ [extracellular space] + L-valine [extracellular space] <=> H+ [cytosol] + L-valine [cytosol]
   Genes: g.29873.CDS.758

153. xanthine transport in via proton symport
   H+ [extracellular space] + Xanthine [extracellular space] => H+ [cytosol] + Xanthine [cytosol]
   Genes: g.29873.CDS.2952

154. D-Xylose Reversible Transport
   aldehydo-D-xylose [extracellular space] <=> aldehydo-D-xylose [cytosol]
   Genes: g.29873.CDS.1533 or g.29873.CDS.1400

155. zinc transport via ABC system, EC 3.6.3.5
   ATP [cytosol] + H2O [cytosol] + Zinc [extracellular space] => ADP [cytosol] + H+ [cytosol] + phosphate [cytosol] + Zinc [cytosol]
   Genes: g.29873.CDS.795 and g.29873.CDS.905 and g.29873.CDS.853

156. Major Facilitator(MFS) TCDB:2.A.1.14.6
   Chloride [extracellular space] <=> Chloride [cytosol]
   Genes: unknown gene

157. cobalt transport in/out via permease (no H+)
   Co2+ [cytosol] <=> Co2+ [extracellular space]
   Genes: g.29873.CDS.2437

158. Cobalt transport via ABC system
   ATP [cytosol] + Co2+ [extracellular space] + H2O [cytosol] => ADP [cytosol] + Co2+ [cytosol] + H+ [cytosol] + phosphate [cytosol]

159. Copper transport via ABC system, EC 3.6.3.4
   ATP [cytosol] + Cu2+ [extracellular space] + H2O [cytosol] => ADP [cytosol] + Cu2+ [cytosol] + H+ [cytosol] + phosphate [cytosol]
   Genes: g.29873.CDS.2436 or g.29873.CDS.1296 or g.29873.CDS.873 or g.29873.CDS.1032 or g.29873.CDS.2815 or g.29873.CDS.2198 or g.29873.CDS.3498

160. Copper export via ATPase, EC 3.6.3, 3.6.3.4
   ATP [cytosol] + Cu2+ [cytosol] + H2O [cytosol] => ADP [cytosol] + Cu2+ [extracellular space] + H+ [cytosol] + phosphate [cytosol]
   Genes: g.29873.CDS.3498 or g.29873.CDS.2815 or g.29873.CDS.1032 or g.29873.CDS.2198 or g.29873.CDS.873 or g.29873.CDS.1296 or g.29873.CDS.2436

161. H+/K+ Gastric/Non-Gastric P-ATPase And ABC ATPase, EC 3.6.3.10, 3.6.3.12
   ATP [cytosol] + H2O [cytosol] + potassium [extracellular space] => ADP [cytosol] + H+ [extracellular space] + potassium [cytosol] + phosphate [cytosol]
   Genes: g.29873.CDS.1145 or g.29873.CDS.1798 or g.29873.CDS.954

162. potassium transport via uniport reversible (facilitated diffusion)
   potassium [extracellular space] <=> potassium [cytosol]
   Genes: g.29873.CDS.3063

163. potassium proton antiporter irreversible
   H+ [extracellular space] + potassium [cytosol] => H+ [cytosol] + potassium [extracellular space]
   Genes: (g.29873.CDS.3368 or g.29873.CDS.2746) or g.29873.CDS.2056 or (g.29873.CDS.2616 or g.29873.CDS.2574)

164. malate-H+/na1[c]-lactate antiporter
   2 H+ [extracellular space] + (S)-lactate [cytosol] + (S)-malate(2-) [extracellular space] + Sodium [cytosol] <=> 2 H+ [cytosol] + (S)-lactate [extracellular space] + (S)-malate(2-) [cytosol] + Sodium [extracellular space]
   Genes: g.29873.CDS.1523

165. L-lactate reversible transport via proton symport irreversible
   H+ [extracellular space] + (S)-lactate [extracellular space] => H+ [cytosol] + (S)-lactate [cytosol]

166. Na+ lactate / malate H+ antiporter
   H+ [cytosol] + (R)-lactate [extracellular space] + (S)-malate(2-) [cytosol] + Sodium [extracellular space] <=> H+ [extracellular space] + (R)-lactate [cytosol] + (S)-malate(2-) [extracellular space] + Sodium [cytosol]
   Genes: g.29873.CDS.1523

167. na1[c]/malate symporter
   (S)-malate(2-) [extracellular space] + Sodium [extracellular space] <=> (S)-malate(2-) [cytosol] + Sodium [cytosol]
   Genes: g.29873.CDS.1523

168. magnesium transport via ABC system, EC 3.6.3.2
   ATP [cytosol] + H2O [cytosol] + magnesium [extracellular space] => ADP [cytosol] + H+ [cytosol] + magnesium [cytosol] + phosphate [cytosol]
   Genes: unknown gene

169. magnesium transport in/out via permease (no H+)
   magnesium [cytosol] <=> magnesium [extracellular space]
   Genes: g.29873.CDS.3029 or g.29873.CDS.2437

170. D-ribose transport out via ABC system
   ATP [cytosol] + H2O [cytosol] + D-ribose [cytosol] => ADP [cytosol] + H+ [cytosol] + phosphate [cytosol] + D-ribose [extracellular space]
   Genes: unknown gene and g.29873.CDS.488 and unknown genes

171. D-ribose transport via ABC system, EC 3.6.3.17
   ATP [cytosol] + H2O [cytosol] + D-ribose [extracellular space] => ADP [cytosol] + H+ [cytosol] + phosphate [cytosol] + D-ribose [cytosol]
   Genes: unknown genes and g.29873.CDS.488 and unknown gene) or g.29873.CDS.653